AGORA2 Actinomyces turicensis ACS 279 V Col4: Nucleotide interconversion
Organism: Actinomyces turicensis ACS 279 V Col4
58 reactions and 33 genes.

1. Adenylate Kinase (ADK1), EC 2.7.4.3
   AMP + ATP <-> 2 ADP  (cytosol)
   Genes: 883077.3.1288_17.peg

2. Adentylate Kinase (GTP) (ADK3), EC 2.7.4.10, 2.7.4.4
   AMP + GTP <-> ADP + GDP  (cytosol)
   Genes: 883077.3.1288_17.peg

3. Adenylate Cyclase (ADNCYC), EC 4.6.1.1
   ATP -> 3,5-cyclic AMP(1-) + Diphosphate  (cytosol)
   Genes: (g.28017.CDS.1416 or g.28017.CDS.519) or (g.28017.CDS.1416 or g.28017.CDS.519)

4. Adenosine Kinase (ADNK1), EC 2.7.1.20, 2.7.1.74
   Adenosine + ATP -> ADP + AMP + H+  (cytosol)
   Genes: g.28017.CDS.423

5. ADPribose Diphosphatase (ADPRDP), EC 3.6.1.13
   ADPribose + H2O -> AMP + 2 H+ + alpha-D-Ribose 5-phosphate  (cytosol)
   Genes: g.28017.CDS.789

6. Adenylosuccinate Synthase (ADSS), EC 6.3.4.4
   L-aspartate + GTP + IMP -> N6-(1,2-Dicarboxyethyl)-AMP + GDP + 2 H+ + phosphate  (cytosol)
   Genes: 883077.3.533.peg

7. 3, 5-Bisphosphate Nucleotidase (BPNT), EC 3.1.3.7, 3.1.3.97
   H2O + adenosine 3,5-bismonophosphate(4-) -> AMP + phosphate  (cytosol)

8. Cytidylate Kinase (CMP) (CYTK1), EC 2.7.4.14, 2.7.4.25
   ATP + CMP <-> ADP + CDP  (cytosol)
   Genes: g.28017.CDS.58

9. adenylate kinase (CTP) (ADK5)
   AMP + CTP <-> ADP + CDP  (cytosol)
   Genes: 883077.3.1288_17.peg

10. Nucleoside-Diphosphate Kinase (ATP:CDP) (NDPK3), EC 2.7.4.6
   ATP + CDP <-> ADP + CTP  (cytosol)
   Genes: g.28017.CDS.1381

11. dCTP deaminase (DCTPD2), EC 3.5.4.13
   CTP + H2O + H+ -> Ammonium + UTP  (cytosol)
   Genes: g.28017.CDS.687

12. CTP Synthase (NH3) (CTPS1), EC 6.3.4.2
   ATP + Ammonium + UTP -> ADP + CTP + 2 H+ + phosphate  (cytosol)
   Genes: g.28017.CDS.682 or g.28017.CDS.1056

13. ribonucleoside-triphosphate reductase (CTP) (RNTR3), EC 1.17.4.2
   CTP + Reduced thioredoxin -> dCTP + H2O + Oxidized thioredoxin  (cytosol)
   Genes: g.28017.CDS.848

14. adenylate kinase (dCTP) (ADK8)
   AMP + dCTP <-> ADP + dCDP  (cytosol)
   Genes: 883077.3.1288_17.peg

15. Cytidylate Kinase (dCMP) (CYTK2), EC 2.7.4.13, 2.7.4.14, 2.7.4.25
   ATP + dCMP <-> ADP + dCDP  (cytosol)
   Genes: g.28017.CDS.58

16. Nucleoside-Diphosphate Kinase (ATP:dCDP) (NDPK7), EC 2.7.4.6
   ATP + dCDP <-> ADP + dCTP  (cytosol)
   Genes: g.28017.CDS.1381

17. dCTP deaminase (DCTPD), EC 3.5.4.13
   dCTP + H2O + H+ -> dUTP + Ammonium  (cytosol)
   Genes: g.28017.CDS.687

18. adenylate kinase (dUTP) (ADK11)
   AMP + dUTP <-> ADP + dUDP  (cytosol)
   Genes: 883077.3.1288_17.peg

19. Nucleoside-Diphosphate Kinase (ATP:dUDP) (NDPK6), EC 2.7.4.6
   ATP + dUDP <-> ADP + dUTP  (cytosol)
   Genes: g.28017.CDS.1381

20. ATP:dUMP Phosphotransferase (URIDK3), EC 3.2.1.18
   ATP + dUMP <-> ADP + dUDP  (cytosol)
   Genes: g.28017.CDS.621 or g.28017.CDS.189

21. Nucleoside-Diphosphate Kinase (ATP:UDP) (NDPK2), EC 2.7.4.6
   ATP + UDP <-> ADP + UTP  (cytosol)
   Genes: 883077.3.1398_16.peg

22. ribonucleoside-triphosphate reductase (UTP) (RNTR4), EC 1.17.4.2
   Reduced thioredoxin + UTP -> dUTP + H2O + Oxidized thioredoxin  (cytosol)
   Genes: g.28017.CDS.848

23. Uridine triphosphate:AMP phosphotransferase (UTPATPT), EC 2.7.4.10
   AMP + UTP <-> ADP + UDP  (cytosol)
   Genes: 883077.3.1288_17.peg

24. Ribonucleoside-Diphosphate Reductase (CDP) (RNDR3), EC 1.17.4.1
   CDP + Reduced thioredoxin -> dCDP + H2O + Oxidized thioredoxin  (cytosol)
   Genes: g.28017.CDS.915 and g.28017.CDS.916 and g.28017.CDS.139

25. Deoxyadenosine Deaminase (DADA), EC 3.5.4.4
   2-deoxyadenosine + H2O + H+ -> Deoxyinosine + Ammonium  (cytosol)
   Genes: g.28017.CDS.381 or g.28017.CDS.1544 or g.28017.CDS.981

26. Deoxyguanylate Kinase (dGMP:ATP) (DGK1), EC 2.7.4.12, 2.7.4.13, 2.7.4.8
   ATP + dGMP <-> ADP + dGDP  (cytosol)
   Genes: g.28017.CDS.189 or g.28017.CDS.189

27. adenylate kinase (dGTP) (ADK9)
   AMP + dGTP <-> ADP + dGDP  (cytosol)
   Genes: 883077.3.1288_17.peg

28. Nucleoside-Diphosphate Kinase (ATP:dGDP) (NDPK5), EC 2.7.4.6
   ATP + dGDP <-> ADP + dGTP  (cytosol)
   Genes: g.28017.CDS.1381

29. Nucleoside triphosphate tripolyhydrolase (NTPTP1), EC 3.1.5.1
   dGTP + H2O -> Deoxyguanosine + triphosphate(5-)  (cytosol)
   Genes: g.28017.CDS.1302

30. adenylate kinase (Inorganic triphosphate) (ADK2), EC 2.7.4.3
   AMP + triphosphate(5-) <-> ADP + Diphosphate  (cytosol)
   Genes: g.28017.CDS.1232

31. Deoxyuridine Phosphorylase (DURIPP), EC 2.4.2.1, 2.4.2.2, 2.4.2.3, 2.4.2.4
   Deoxyuridine + phosphate <-> 2-Deoxy-D-ribose 1-phosphate + uracil  (cytosol)
   Genes: g.28017.CDS.985

32. Guanosine ribohydrolase (GNNUC), EC 3.2.2.1
   Guanosine + H2O -> Guanine + D-ribose  (cytosol)
   Genes: g.28017.CDS.1598

33. IMP Dehydrogenase (IMPD), EC 1.1.1.205
   H2O + IMP + NAD+ -> H+ + NADH + Xanthosine 5-phosphate  (cytosol)
   Genes: 883077.3.1342_19.peg

34. GMP Synthase (GMPS2), EC 6.3.5.2
   ATP + L-glutamine + H2O + Xanthosine 5-phosphate -> AMP + L-glutamate + GMP + 2 H+ + Diphosphate  (cytosol)
   Genes: 883077.3.1247_17.peg or 883077.3.1250_17.peg

35. Guanylate Kinase (GMP:ATP) (GK1), EC 2.7.4.8
   ATP + GMP <-> ADP + GDP  (cytosol)
   Genes: g.28017.CDS.189 or g.28017.CDS.189

36. guanylate kinase (GMPdATP) (GK2), EC 2.7.4.8
   dATP + GMP <-> dADP + GDP  (cytosol)
   Genes: g.28017.CDS.189

37. adenylate kinase (dATP) (ADK7)
   AMP + dATP <-> ADP + dADP  (cytosol)
   Genes: 883077.3.1288_17.peg

38. Nucleoside-Diphosphate Kinase (ATP:dADP) (NDPK8), EC 2.7.4.6
   ATP + dADP <-> ADP + dATP  (cytosol)
   Genes: g.28017.CDS.1381

39. ATP:AMP Phosphotransferase Ec:2.7.4.11 (r0345)
   ATP + dAMP(2-) <-> ADP + dADP  (cytosol)
   Genes: g.28017.CDS.1232

40. Inosine hydrolase (INSH), EC 3.2.2.8
   H2O + Inosine -> Hypoxanthine + D-ribose  (cytosol)
   Genes: g.28017.CDS.1598

41. Nucleoside-Diphosphate Kinase (ATP:GDP) (NDPK1), EC 2.7.4.6
   ATP + GDP <-> ADP + GTP  (cytosol)
   Genes: g.28017.CDS.1381

42. Purine-Nucleoside Phosphorylase (Adenosine) (PUNP1), EC 2.4.2.1
   Adenosine + phosphate <-> Adenine + alpha-D-Ribose 1-phosphate  (cytosol)
   Genes: g.28017.CDS.985

43. adenine deaminase (ADD), EC 3.5.4.2
   Adenine + H2O + H+ -> Hypoxanthine + Ammonium  (cytosol)
   Genes: g.28017.CDS.329

44. Purine-Nucleoside Phosphorylase (Xanthosine) (PUNP7), EC 2.4.2.-, 2.4.2.1
   phosphate + xanthosine <-> alpha-D-Ribose 1-phosphate + Xanthine  (cytosol)
   Genes: g.28017.CDS.985

45. Ribonucleoside-Diphosphate Reductase (ADP) (RNDR1), EC 1.17.4.1
   ADP + Reduced thioredoxin -> dADP + H2O + Oxidized thioredoxin  (cytosol)
   Genes: g.28017.CDS.916 and g.28017.CDS.139 and g.28017.CDS.915

46. Ribonucleoside-Diphosphate Reductase (GDP) (RNDR2), EC 1.17.4.1
   GDP + Reduced thioredoxin -> dGDP + H2O + Oxidized thioredoxin  (cytosol)
   Genes: g.28017.CDS.915 and g.28017.CDS.139 and g.28017.CDS.916

47. Ribonucleoside-Diphosphate Reductase (UDP) (RNDR4), EC 1.17.4.1
   Reduced thioredoxin + UDP -> dUDP + H2O + Oxidized thioredoxin  (cytosol)
   Genes: g.28017.CDS.916 and g.28017.CDS.139 and g.28017.CDS.915

48. ribonucleoside-triphosphate reductase (ATP) (RNTR1), EC 1.17.4.2
   ATP + Reduced thioredoxin -> dATP + H2O + Oxidized thioredoxin  (cytosol)
   Genes: g.28017.CDS.848

49. ribonucleoside-triphosphate reductase (GTP) (RNTR2), EC 1.17.4.2
   GTP + Reduced thioredoxin -> dGTP + H2O + Oxidized thioredoxin  (cytosol)
   Genes: g.28017.CDS.848

50. Thymidylate Synthase (TMDS), EC 2.1.1.45
   dUMP + 5,10-Methylenetetrahydrofolate -> 7,8-Dihydrofolate + dTMP  (cytosol)
   Genes: 883077.3.1640_20.peg

51. DTMP Kinase (DTMPK), EC 2.7.4.12, 2.7.4.13, 2.7.4.9
   ATP + dTMP -> ADP + dTDP  (cytosol)
   Genes: g.28017.CDS.544

52. adenylate kinase (dTTP) (ADK10)
   AMP + dTTP <-> ADP + dTDP  (cytosol)
   Genes: 883077.3.1288_17.peg

53. Nucleoside-Diphosphate Kinase (ATP:dTDP) (NDPK4), EC 2.7.4.6
   ATP + dTDP <-> ADP + dTTP  (cytosol)
   Genes: g.28017.CDS.1381

54. UMP Kinase (UMPK), EC 2.7.4.14, 2.7.4.22, 2.7.4.4
   ATP + UMP <-> ADP + UDP  (cytosol)
   Genes: 883077.3.peg.971

55. Guanosine Aminohydrolase (r1384), EC 3.5.4.15
   Guanosine + H2O + H+ <-> Ammonium + xanthosine  (cytosol)
   Genes: g.28017.CDS.491

56. Xanthosine hydrolase (XTSNH), EC 3.2.2.8
   H2O + xanthosine -> D-ribose + Xanthine  (cytosol)
   Genes: g.28017.CDS.1598

57. ITPcytidine 5-phosphotransferase (CYTDK3), EC 2.7.4.14
   Cytidine + ITP(3-) -> CMP + H+ + IDP(3-)  (cytosol)
   Genes: g.28017.CDS.58

58. Nucleoside-Diphosphate Kinase (ATP:IDP) (NDPK9), EC 2.7.4.6
   ATP + IDP(3-) <-> ADP + ITP(3-)  (cytosol)
   Genes: g.28017.CDS.1381

Genes: g.28017.CDS.329, 883077.3.1288_17.peg, g.28017.CDS.1232, g.28017.CDS.1416, g.28017.CDS.519, g.28017.CDS.423, g.28017.CDS.789, 883077.3.533.peg, g.28017.CDS.682, g.28017.CDS.1056, g.28017.CDS.58, g.28017.CDS.381, g.28017.CDS.1544, g.28017.CDS.981, g.28017.CDS.687, g.28017.CDS.189, g.28017.CDS.544, g.28017.CDS.985, 883077.3.1247_17.peg, 883077.3.1250_17.peg, g.28017.CDS.1598, 883077.3.1342_19.peg, g.28017.CDS.1381, 883077.3.1398_16.peg, g.28017.CDS.1302, g.28017.CDS.916, g.28017.CDS.139, g.28017.CDS.915, g.28017.CDS.848, 883077.3.1640_20.peg, 883077.3.peg.971, g.28017.CDS.621, g.28017.CDS.491